A KEGG organism pathway
Organism: Pectobacterium atrosepticum 21A (Prokaryotes > Bacteria > Enterobacteria > Pectobacterium)
Derived from the reference map by orthology, which does not show that the pathway is active here.

Genes
nth (GZ59_22790): endonuclease III [K10773; EC 3.2.2.-, 4.2.99.18]
ung (GZ59_33060): uracil-DNA glycosylase [K03648; EC 3.2.2.27]
mutY (GZ59_10110): A/G-specific adenine glycosylase [K03575; EC 3.2.2.31]
mutM (GZ59_01600): formamidopyrimidine-DNA glycosylase [K10563; EC 3.2.2.23, 4.2.99.18]
nei (GZ59_13870): endonuclease VIII [K05522; EC 3.2.2.-, 4.2.99.18]
GZ59_08450: putative DNA-3-methyladenine glycosylase [K01247; EC 3.2.2.21]
tag (GZ59_00850): DNA-3-methyladenine glycosylase I [K01246; EC 3.2.2.20]
mug (GZ59_05820): G/U mismatch-specific DNA glycosylase [K03649; EC 3.2.2.28]
GZ59_22230: exodeoxyribonuclease III [K01142; EC 3.1.11.2]
nfo (GZ59_18340): endonuclease IV [K01151; EC 3.1.21.2]
polA (GZ59_00260): putative DNA polymerase I [K02335; EC 2.7.7.7]
GZ59_06770: single-stranded-DNA-specific exonuclease RecJ [K07462; EC 3.1.-.-]
GZ59_00470: putative DNA ligase [K01972; EC 6.5.1.2]
ligA (GZ59_36080): DNA ligase [K01972; EC 6.5.1.2]

The pathway described above: Base excision repair - Pectobacterium atrosepticum 21A
KEGG pathway pato03410
Class: Genetic Information Processing > Replication and repair
